One subsystem of AGORA2 Escherichia coli KTE201, a genome-scale metabolic model of Escherichia coli KTE201, version 2.01: 16 reactions and 23 genes.

- D-ribulose 5-phosphate(2-) -> 3,4-dihydroxy-2-butanone 4-phosphate + Formate + H+ in the cytosol. 3,4-Dihydroxy-2-butanone-4-phosphate synthase (EC 4.1.99.12), encoded by 1181747.3.4182_6.peg. MetaNetX MNXR26412.
- 4-(1-D-Ribitylamino)-5-aminouracil + 3,4-dihydroxy-2-butanone 4-phosphate -> 6,7-Dimethyl-8-(1-D-ribityl)lumazine + 2 H2O + phosphate in the cytosol. riboflavin synthase (EC 2.5.1.9), encoded by 1181747.3.1199_8.peg. MetaNetX MNXR82301.
- 2 6,7-Dimethyl-8-(1-D-ribityl)lumazine -> 4-(1-D-Ribitylamino)-5-aminouracil + Riboflavin in the cytosol. riboflavin synthase (EC 2.5.1.9), encoded by 1181747.3.2598_10.peg. MetaNetX MNXR84099.
- CTP + Riboflavin <-> CDP + FMN + H+ in the cytosol. CTP:riboflavin 5-phosphotransferase, encoded by WP_001296434.1.
- FMN + H2O -> phosphate + Riboflavin in the cytosol. Acid Phosphatase (FMN) (EC 3.1.3.2), encoded by WP_000114254.1. MetaNetX MNXR68280.
- ATP + Riboflavin -> ADP + FMN + H+ in the cytosol. Riboflavin Kinase (EC 2.7.1.26), encoded by 1181747.3.615_19_17.peg. KEGG R00549; MetaNetX MNXR103429.
- ATP + FMN + H+ -> FAD + Diphosphate in the cytosol. FMN Adenylyltransferase (EC 2.7.7.2), encoded by 1181747.3.615_19_17.peg. Rhea 17240; KEGG R00161; MetaNetX MNXR95501.
- FMN + H+ + NADH -> Reduced FMN + NAD+ in the cytosol. FMN reductase (EC 1.5.1.29), encoded by WP_001179443.1 or A15C_RS09005. MetaNetX MNXR69003.
- 2,5-Diamino-6-(ribosylamino)-4-(3H)-pyrimidinone 5-phosphate + H2O + H+ -> 5-Amino-6-(5-phosphoribosylamino)uracil + Ammonium in the cytosol. diaminohydroxyphosphoribosylaminopryrimidine deaminase (25drapp) (EC 3.5.4.26), encoded by 1181747.3.1198_2_5.peg.
- 5-Amino-6-(5-phosphoribosylamino)uracil + H+ + NADPH -> 5-Amino-6-(5-phosphoribitylamino)uracil + NADP+ in the cytosol. 5-amino-6-(5-phosphoribosylamino)uracil reductase (EC 1.1.1.193), encoded by 1181747.3.1198_2_5.peg. MetaNetX MNXR745.
- 5-Amino-6-(5-phosphoribitylamino)uracil + H2O -> 4-(1-D-Ribitylamino)-5-aminouracil + phosphate in the cytosol. pyrimidine phosphatase (EC 3.1.3.-), encoded by WP_001298457.1. MetaNetX MNXR4352.
- 4 Fe2+ + 4 H+ + O2 -> 4 Fe3+ + 2 H2O in the cytosol. Ferroxidase (EC 1.16.3.1), encoded by A15C_RS09605. MetaNetX MNXR2250.
- GTP + 3 H2O -> 2,5-Diamino-6-hydroxy-4-(5-phosphoribosylamino)-pyrimidine + Formate + 2 H+ + Diphosphate in the cytosol. GTP cyclohydrolase II (EC 3.5.4.25), encoded by 1181747.3.2196.peg. MetaNetX MNXR2835.
- 2,5-Diamino-6-hydroxy-4-(5-phosphoribosylamino)-pyrimidine + H2O + H+ -> 5-Amino-6-(5-phosphoribosylamino)uracil + Ammonium in the cytosol. diaminohydroxyphosphoribosylaminopyrimidine deaminase (EC 3.5.4.26), encoded by (A15C_RS11240 and A15C_RS11240) or (A15C_RS18765 or WP_000012245.1). MetaNetX MNXR82287.
- ATP + GTP -> AMP + Guanosine 3-diphosphate 5-triphosphate + H+ in the cytosol. GTP diphosphokinase (EC 2.7.6.5), encoded by A15C_RS19275 or A15C_RS14470 or WP_000226815.1. MetaNetX MNXR69192.
- H2O + NMN -> phosphate + N-Ribosylnicotinamide in the cytosol. 5-Nucleotidase (dTMP) (EC 3.1.3.35, 3.1.3.5, 3.1.3.89), encoded by (A15C_RS12830 or A15C_RS12845 or A15C_RS10915 or A15C_RS12840) or A15C_RS23335. MetaNetX MNXR15016.

Genes: WP_000114254.1, 1181747.3.1198_2_5.peg, 1181747.3.4182_6.peg, A15C_RS11240, A15C_RS18765, WP_000012245.1, A15C_RS09605, 1181747.3.615_19_17.peg, WP_001179443.1, A15C_RS09005, 1181747.3.2196.peg, A15C_RS19275, A15C_RS14470, WP_000226815.1, A15C_RS12830, A15C_RS12845, A15C_RS10915, A15C_RS12840, A15C_RS23335, WP_001298457.1, WP_001296434.1, 1181747.3.1199_8.peg, 1181747.3.2598_10.peg

Subsystem: Vitamin B2 metabolism